Path2Models BMID000000140619: Styrene degradation
Organism: Bacillus cereus F837/76
4 reactions and 8 genes.
The model assigns no subsystems; reactions are grouped by the KEGG pathway of their KEGG reaction, so a group may be only a fragment of its pathway. Arrows are two-way because the pipeline did not curate directions.

reaction | equation | compartment | EC | gene rule | PMID
Homogentisate:oxygen 1,2-oxidoreductase (decyclizing) | H(+) + 4-maleylacetoacetate <=> homogentisate + dioxygen | intracellular | 1.13.11.5 | bcf_01355 or MetaCyc_GHGC_271_MONOMER | -
2-phenylacetamide amidohydrolase | H(+) + H2O + 2-phenylacetamide <=> H(+) + NH4(+) + phenylacetate | intracellular | 3.5.1.4 | bcf_09460 or bcf_10150 or bcf_13020 | -
R05551 | H2O + acrylamide <=> acrylate + NH4(+) | intracellular | 3.5.1.4, 3.5.1.49 | bcf_09460 or bcf_10150 or bcf_13020 or MetaCyc_GHGC_1892_MONOMER | -
4-fumarylacetoacetate fumarylhydrolase | H2O + 4-fumarylacetoacetate(2-) <=> H(+) + acetoacetate + fumarate(2-) | intracellular | 3.7.1.2 | MetaCyc_GHGC_270_MONOMER or MetaCyc_GHGC_1153_MONOMER | -

Genes: bcf_01355, MetaCyc_GHGC_271_MONOMER, bcf_09460, bcf_10150, bcf_13020, MetaCyc_GHGC_1892_MONOMER, MetaCyc_GHGC_270_MONOMER, MetaCyc_GHGC_1153_MONOMER